A KEGG organism pathway
Organism: Escherichia coli O45:K1:H7 S88 (ExPEC) (Prokaryotes > Bacteria > Enterobacteria > Escherichia) (part 2 of 2)
Derived from the reference map by orthology, which does not show that the pathway is active here.

Reaction sequence 10:
3. 2-Oxo-3-hydroxy-4-phosphobutanoate <=> O-Phospho-4-hydroxy-L-threonine. O-Phospho-4-hydroxy-L-threonine + 2-Oxoglutarate <=> 2-Oxo-3-hydroxy-4-phosphobutanoate + L-Glutamate (R05085, EC 2.6.1.52). Catalysed by phosphoserine aminotransferase: serC (ECS88_0935).
4. O-Phospho-4-hydroxy-L-threonine => 2-Amino-3-oxo-4-phosphonooxybutyrate. O-Phospho-4-hydroxy-L-threonine + NAD+ <=> 2-Amino-3-oxo-4-phosphonooxybutyrate + NADH + H+ (R05681, EC 1.1.1.262). Catalysed by 4-hydroxythreonine-4-phosphate dehydrogenase: pdxA (ECS88_0057).
5. 2-Amino-3-oxo-4-phosphonooxybutyrate => 3-Amino-2-oxopropyl phosphate. 2-Amino-3-oxo-4-phosphonooxybutyrate <=> 3-Amino-2-oxopropyl phosphate + CO2 (R07406, EC 1.1.1.262). Catalysed by 4-hydroxythreonine-4-phosphate dehydrogenase: pdxA.
6. 3-Amino-2-oxopropyl phosphate => Pyridoxine phosphate. 3-Amino-2-oxopropyl phosphate + 1-Deoxy-D-xylulose 5-phosphate <=> Pyridoxine phosphate + Orthophosphate + 2 H2O (R05838, EC 2.6.99.2). Catalysed by pyridoxine 5-phosphate synthase: pdxJ (ECS88_2737).
7. Pyridoxine phosphate => Pyridoxal phosphate. Pyridoxine phosphate + Oxygen <=> Hydrogen peroxide + Pyridoxal phosphate (R00278, EC 1.4.3.5). Catalysed by pyridoxamine 5'-phosphate oxidase: pdxH (ECS88_1686).

Reaction sequence 11:
1. L-Glutamine => Carbamoyl phosphate. 2 ATP + L-Glutamine + HCO3- + H2O <=> 2 ADP + Orthophosphate + L-Glutamate + Carbamoyl phosphate (R00575, EC 6.3.5.5). Catalysed by carbamoyl-phosphate synthase large subunit: carB (ECS88_0033); carbamoyl-phosphate synthase small subunit: carA (ECS88_0032).
2. Carbamoyl phosphate => N-Carbamoyl-L-aspartate. Carbamoyl phosphate + L-Aspartate <=> Orthophosphate + N-Carbamoyl-L-aspartate (R01397, EC 2.1.3.2). Catalysed by aspartate carbamoyltransferase catalytic subunit: pyrB (ECS88_4835); aspartate carbamoyltransferase regulatory subunit: pyrI (ECS88_4834).
3. N-Carbamoyl-L-aspartate => (S)-Dihydroorotate. (S)-Dihydroorotate + H2O <=> N-Carbamoyl-L-aspartate (R01993, EC 3.5.2.3). Catalysed by dihydroorotase: pyrC (ECS88_1076).
4. (S)-Dihydroorotate => Orotate. (S)-Dihydroorotate + Quinone <=> Orotate + Hydroquinone (R01868, EC 1.3.5.2). Catalysed by dihydroorotate dehydrogenase: pyrD (ECS88_0966).
5. Orotate + 5-Phospho-alpha-D-ribose 1-diphosphate => Orotidine 5'-phosphate. Orotidine 5'-phosphate + Diphosphate <=> Orotate + 5-Phospho-alpha-D-ribose 1-diphosphate (R01870, EC 2.4.2.10). Catalysed by orotate phosphoribosyltransferase: pyrE (ECS88_4056).
6. Orotidine 5'-phosphate => UMP. Orotidine 5'-phosphate <=> UMP + CO2 (R00965, EC 4.1.1.23). Catalysed by orotidine-5'-phosphate decarboxylase: pyrF (ECS88_1422).

Reaction sequence 12:
1. UMP <=> UDP. ATP + UMP <=> ADP + UDP (R00158, EC 2.7.4.22). Catalysed by uridylate kinase: pyrH (ECS88_0181).
2. UDP <=> UTP. ATP + UDP <=> ADP + UTP (R00156, EC 2.7.4.6). Catalysed by nucleoside-diphosphate kinase: ndk (ECS88_2694).
3. UTP => CTP. ATP + UTP + Ammonia <=> ADP + Orthophosphate + CTP (R00571, EC 6.3.4.2). Catalysed by CTP synthase: pyrG (ECS88_3048). Alternatively: ATP + UTP + L-Glutamine + H2O <=> ADP + Orthophosphate + CTP + L-Glutamate (R00573, EC 6.3.4.2). Catalysed by CTP synthase: pyrG.
4. CTP <=> CDP. ATP + CDP <=> ADP + CTP (R00570, EC 2.7.4.6). Catalysed by nucleoside-diphosphate kinase: ndk.

Reaction sequence 13:
1. L-Aspartate => Iminoaspartate. L-Aspartate + Oxygen <=> Iminoaspartate + Hydrogen peroxide (R00481, EC 1.4.3.16). Catalysed by L-aspartate oxidase: nadB (ECS88_2748).
2. Iminoaspartate => Quinolinate. Quinolinate + 2 H2O + Orthophosphate <=> Iminoaspartate + Glycerone phosphate (R04292, EC 2.5.1.72). Catalysed by quinolinate synthase: nadA (ECS88_0766).
3. Quinolinate => Nicotinate D-ribonucleotide. Nicotinate D-ribonucleotide + Diphosphate + CO2 <=> Quinolinate + 5-Phospho-alpha-D-ribose 1-diphosphate (R03348, EC 2.4.2.19). Catalysed by nicotinate-nucleotide pyrophosphorylase (carboxylating): nadC (ECS88_0111).
4. Nicotinate D-ribonucleotide => Deamino-NAD+. ATP + Nicotinate D-ribonucleotide <=> Diphosphate + Deamino-NAD+ (R03005, EC 2.7.7.18). Catalysed by nicotinate-nucleotide adenylyltransferase: nadD (ECS88_0681).
5. Deamino-NAD+ => NAD+. ATP + Deamino-NAD+ + Ammonia <=> AMP + Diphosphate + NAD+ (R00189, EC 6.3.1.5). Catalysed by NAD+ synthase: nadE (ECS88_1792).

Reaction sequence 14:
1. L-Valine <=> 3-Methyl-2-oxobutanoic acid. L-Valine + 2-Oxoglutarate <=> 3-Methyl-2-oxobutanoic acid + L-Glutamate (R01214, EC 2.6.1.42). Catalysed by branched-chain amino acid aminotransferase: ilvE (ECS88_4193).
2. 3-Methyl-2-oxobutanoic acid => 2-Dehydropantoate. 5,10-Methylenetetrahydrofolate + 3-Methyl-2-oxobutanoic acid + H2O <=> Tetrahydrofolate + 2-Dehydropantoate (R01226, EC 2.1.2.11). Catalysed by 3-methyl-2-oxobutanoate hydroxymethyltransferase: panB (ECS88_0144).
3. 2-Dehydropantoate => (R)-Pantoate. (R)-Pantoate + NADP+ <=> 2-Dehydropantoate + NADPH + H+ (R02472, EC 1.1.1.169). Catalysed by 2-dehydropantoate 2-reductase: panE (ECS88_0421).
4. New starting compound: L-Aspartate => beta-Alanine. L-Aspartate <=> beta-Alanine + CO2 (R00489, EC 4.1.1.11). Catalysed by aspartate 1-decarboxylase: panD (ECS88_0141).
5. (R)-Pantoate + beta-Alanine => Pantothenate. ATP + (R)-Pantoate + beta-Alanine <=> AMP + Diphosphate + Pantothenate (R02473, EC 6.3.2.1). Catalysed by pantoate--beta-alanine ligase: panC (ECS88_0143).

Reaction sequence 15:
1. Pantothenate => D-4'-Phosphopantothenate. ATP + Pantothenate <=> ADP + D-4'-Phosphopantothenate (R03018, EC 2.7.1.33). Catalysed by type I pantothenate kinase: coaA (ECS88_4438).
2. D-4'-Phosphopantothenate => (R)-4'-Phosphopantothenoyl-L-cysteine. CTP + D-4'-Phosphopantothenate + L-Cysteine <=> CMP + Diphosphate + (R)-4'-Phosphopantothenoyl-L-cysteine (R04231, EC 6.3.2.5). Catalysed by phosphopantothenoylcysteine decarboxylase / phosphopantothenate---cysteine ligase: dfp (ECS88_4053).
3. (R)-4'-Phosphopantothenoyl-L-cysteine => Pantetheine 4'-phosphate. (R)-4'-Phosphopantothenoyl-L-cysteine <=> Pantetheine 4'-phosphate + CO2 (R03269, EC 4.1.1.36). Catalysed by phosphopantothenoylcysteine decarboxylase / phosphopantothenate---cysteine ligase: dfp.
4. Pantetheine 4'-phosphate => Dephospho-CoA. ATP + Pantetheine 4'-phosphate <=> Diphosphate + Dephospho-CoA (R03035, EC 2.7.7.3). Catalysed by pantetheine-phosphate adenylyltransferase: coaD (ECS88_4048).
5. Dephospho-CoA => CoA. ATP + Dephospho-CoA <=> ADP + CoA (R00130, EC 2.7.1.24). Catalysed by dephospho-CoA kinase: coaE (ECS88_0106).

Reaction sequence 16:
1. Pimeloyl-[acyl-carrier protein] => 8-Amino-7-oxononanoate. Pimeloyl-[acyl-carrier protein] + L-Alanine <=> 8-Amino-7-oxononanoate + Acyl-carrier protein + CO2 (R10124, EC 2.3.1.47). Catalysed by 8-amino-7-oxononanoate synthase: bioF (ECS88_0793), ECS88_3360.
2. New starting compound: Pimeloyl-CoA => 8-Amino-7-oxononanoate. Pimeloyl-CoA + L-Alanine <=> 8-Amino-7-oxononanoate + CoA + CO2 (R03210, EC 2.3.1.47). Catalysed by 8-amino-7-oxononanoate synthase: bioF, ECS88_3360.
3. 8-Amino-7-oxononanoate => 7,8-Diaminononanoate. S-Adenosyl-L-methionine + 8-Amino-7-oxononanoate <=> S-Adenosyl-4-methylthio-2-oxobutanoate + 7,8-Diaminononanoate (R03231, EC 2.6.1.62). Catalysed by adenosylmethionine---8-amino-7-oxononanoate aminotransferase: bioA (ECS88_0791).
4. 7,8-Diaminononanoate => Dethiobiotin. ATP + 7,8-Diaminononanoate + CO2 <=> ADP + Orthophosphate + Dethiobiotin (R03182, EC 6.3.3.3). Catalysed by dethiobiotin synthetase: bioD (ECS88_0795), ynfK (ECS88_1638).
5. Dethiobiotin => Biotin. Dethiobiotin + Sulfur donor + 2 S-Adenosyl-L-methionine + 2 e- + 2 H+ <=> Biotin + 2 L-Methionine + 2 5'-Deoxyadenosine (R01078, EC 2.8.1.6). Catalysed by biotin synthase: bioB (ECS88_0792).

Reaction sequence 17:
1. GTP => (8S)-3',8-Cyclo-7,8-dihydroguanosine 5'-triphosphate. GTP + S-Adenosyl-L-methionine + Reduced acceptor <=> (8S)-3',8-Cyclo-7,8-dihydroguanosine 5'-triphosphate + 5'-Deoxyadenosine + L-Methionine + Acceptor (R09394, EC 4.1.99.22). Catalysed by GTP 3',8-cyclase: moaA (ECS88_0798).
2. (8S)-3',8-Cyclo-7,8-dihydroguanosine 5'-triphosphate => Precursor Z. (8S)-3',8-Cyclo-7,8-dihydroguanosine 5'-triphosphate + H2O <=> Precursor Z + Diphosphate (R11372, EC 4.6.1.17). Catalysed by cyclic pyranopterin monophosphate synthase: moaC (ECS88_0800).
3. Precursor Z => Molybdopterin. Precursor Z + 2 Thiocarboxy-[sulfur-carrier protein] <=> Molybdopterin + 2 Sulfur-carrier protein (R09395, EC 2.8.1.12). Catalysed by molybdopterin synthase catalytic subunit: moaE (ECS88_0802).
4. Molybdopterin => Adenylated molybdopterin. ATP + Molybdopterin <=> Diphosphate + Adenylated molybdopterin (R09726, EC 2.7.7.75). Catalysed by molybdopterin adenylyltransferase: moaB (ECS88_0799); molybdopterin adenylyltransferase: mogA (ECS88_0010).
5. Adenylated molybdopterin => Molybdoenzyme molybdenum cofactor. Adenylated molybdopterin + Molybdate <=> Molybdoenzyme molybdenum cofactor + AMP + H2O (R09735, EC 2.10.1.1). Catalysed by molybdopterin molybdotransferase: moeA (ECS88_0844).

Reaction sequence 18:
1. IMP => N6-(1,2-Dicarboxyethyl)-AMP. GTP + IMP + L-Aspartate <=> GDP + Orthophosphate + N6-(1,2-Dicarboxyethyl)-AMP (R01135, EC 6.3.4.4). Catalysed by adenylosuccinate synthase: purA (ECS88_4763).
2. N6-(1,2-Dicarboxyethyl)-AMP => AMP. N6-(1,2-Dicarboxyethyl)-AMP <=> Fumarate + AMP (R01083, EC 4.3.2.2). Catalysed by adenylosuccinate lyase: purB (ECS88_1146).
3. AMP => ADP. ATP + AMP <=> 2 ADP (R00127, EC 2.7.4.3). Catalysed by adenylate kinase: adk (ECS88_0471).
4. ADP => ATP. ATP + NDP <=> ADP + Nucleoside triphosphate (R00331, EC 2.7.4.6). Catalysed by nucleoside-diphosphate kinase: ndk.

Reaction sequence 19:
1. Octanoyl-[acp] => [Lipoyl-carrier protein E2]-N6-octanoyl-L-lysine. Octanoyl-[acp] + Lipoyl-carrier protein E2 <=> [Lipoyl-carrier protein E2]-N6-octanoyl-L-lysine + Acyl-carrier protein (R12427, EC 2.3.1.181). Catalysed by lipoyl(octanoyl) transferase: lipB (ECS88_0671).
2. [Lipoyl-carrier protein E2]-N6-octanoyl-L-lysine => Enzyme N6-(dihydrolipoyl)lysine. [Lipoyl-carrier protein E2]-N6-octanoyl-L-lysine + [Fe-S] cluster scaffold protein carrying a [4Fe-4S]2+ cluster + 2 S-Adenosyl-L-methionine + 2 Reduced [2Fe-2S] ferredoxin + 8 H+ <=> Enzyme N6-(dihydrolipoyl)lysine + [Fe-S] cluster scaffold protein + 2 Hydrogen sulfide + 4 Fe2+ + 2 L-Methionine + 2 5'-Deoxyadenosine + 2 Oxidized [2Fe-2S] ferredoxin (R12423, EC 2.8.1.8). Catalysed by lipoyl synthase: lipA (ECS88_0669).
3. From the substrate of step 1: Octanoyl-[acp] => [Glycine cleavage system H]-N6-octanoyl-L-lysine. Octanoyl-[acp] + Glycine cleavage system H <=> [Glycine cleavage system H]-N6-octanoyl-L-lysine + Acyl-carrier protein (R12428, EC 2.3.1.181). Catalysed by lipoyl(octanoyl) transferase: lipB.
4. [Glycine cleavage system H]-N6-octanoyl-L-lysine => Dihydrolipoylprotein. [Glycine cleavage system H]-N6-octanoyl-L-lysine + [Fe-S] cluster scaffold protein carrying a [4Fe-4S]2+ cluster + 2 S-Adenosyl-L-methionine + 2 Reduced [2Fe-2S] ferredoxin + 8 H+ <=> Dihydrolipoylprotein + [Fe-S] cluster scaffold protein + 2 Hydrogen sulfide + 4 Fe2+ + 2 L-Methionine + 2 5'-Deoxyadenosine + 2 Oxidized [2Fe-2S] ferredoxin (R12424, EC 2.8.1.8). Catalysed by lipoyl synthase: lipA.

Reaction sequence 20:
1. L-Glutamate => gamma-L-Glutamyl-L-cysteine. ATP + L-Glutamate + L-Cysteine <=> ADP + Orthophosphate + gamma-L-Glutamyl-L-cysteine (R00894, EC 6.3.2.2). Catalysed by glutamate---cysteine ligase: gshA (ECS88_2955).
2. gamma-L-Glutamyl-L-cysteine => Glutathione. ATP + gamma-L-Glutamyl-L-cysteine + Glycine <=> ADP + Orthophosphate + Glutathione (R00497, EC 6.3.2.3). Catalysed by glutathione synthase: gshB (ECS88_3229).

Reaction sequence 21 (genes listed for only part of it):
1. Cob(II)yrinate a,c diamide => Adenosyl cobyrinate a,c diamide. 2 ATP + 2 Cob(II)yrinate a,c diamide + [Reduced NADPH---hemoprotein reductase] <=> 2 Triphosphate + 2 Adenosyl cobyrinate a,c diamide + [Oxidized NADPH---hemoprotein reductase] (R12184, EC 2.5.1.17). Catalysed by cob(I)alamin adenosyltransferase: btuR (ECS88_1404).
2. Adenosyl cobyrinate a,c diamide => Adenosyl cobyrinate hexaamide. Reaction R05225. No gene is listed for this step.
3. Adenosyl cobyrinate hexaamide => Adenosyl cobinamide. Reaction R07302. No gene is listed for this step.
4. Adenosyl cobinamide => Adenosyl cobinamide phosphate. Adenosyl cobinamide + ATP <=> Adenosyl cobinamide phosphate + ADP (R05221, EC 2.7.1.156). Catalysed by adenosylcobinamide kinase / adenosylcobinamide-phosphate guanylyltransferase: cobU (ECS88_2058). Alternatively: Adenosyl cobinamide + GTP <=> Adenosyl cobinamide phosphate + GDP (R06558, EC 2.7.1.156). Catalysed by adenosylcobinamide kinase / adenosylcobinamide-phosphate guanylyltransferase: cobU.
5. Adenosyl cobinamide phosphate => Adenosine-GDP-cobinamide. Adenosyl cobinamide phosphate + GTP <=> Adenosine-GDP-cobinamide + Diphosphate (R05222, EC 2.7.7.62). Catalysed by adenosylcobinamide kinase / adenosylcobinamide-phosphate guanylyltransferase: cobU.
6. New starting compound: Dimethylbenzimidazole => N1-(5-Phospho-alpha-D-ribosyl)-5,6-dimethylbenzimidazole. Nicotinate D-ribonucleotide + Dimethylbenzimidazole <=> Nicotinate + N1-(5-Phospho-alpha-D-ribosyl)-5,6-dimethylbenzimidazole + H+ (R04148, EC 2.4.2.21). Catalysed by nicotinate-nucleotide--dimethylbenzimidazole phosphoribosyltransferase: cobT (ECS88_2056).
7. N1-(5-Phospho-alpha-D-ribosyl)-5,6-dimethylbenzimidazole => alpha-Ribazole. N1-(5-Phospho-alpha-D-ribosyl)-5,6-dimethylbenzimidazole + H2O <=> alpha-Ribazole + Orthophosphate (R04594, EC 3.1.3.73). Catalysed by alpha-ribazole phosphatase: phpB (ECS88_0680).
8. Adenosine-GDP-cobinamide + alpha-Ribazole => Cobamide coenzyme. Cobamide coenzyme + GMP <=> Adenosine-GDP-cobinamide + alpha-Ribazole (R05223, EC 2.7.8.26). Catalysed by adenosylcobinamide-GDP ribazoletransferase: cobS (ECS88_2057).

Reaction sequence 22 (genes listed for only part of it):
1. Tetrahydrofolate => 5,10-Methylenetetrahydrofolate. 5,10-Methylenetetrahydrofolate + Glycine + H2O <=> Tetrahydrofolate + L-Serine (R00945, EC 2.1.2.1). Catalysed by glycine hydroxymethyltransferase: glyA (ECS88_2721).
2. 5,10-Methylenetetrahydrofolate <=> 5,10-Methenyltetrahydrofolate. 5,10-Methylenetetrahydrofolate + NADP+ <=> 5,10-Methenyltetrahydrofolate + NADPH (R01220, EC 1.5.1.5). Catalysed by methylenetetrahydrofolate dehydrogenase (NADP+) / methenyltetrahydrofolate cyclohydrolase: folD (ECS88_0529).
3. 5,10-Methenyltetrahydrofolate <=> 10-Formyltetrahydrofolate. 5,10-Methenyltetrahydrofolate + H2O <=> 10-Formyltetrahydrofolate + H+ (R01655, EC 3.5.4.9). Catalysed by methylenetetrahydrofolate dehydrogenase (NADP+) / methenyltetrahydrofolate cyclohydrolase: folD.
4. 10-Formyltetrahydrofolate => Tetrahydrofolate. Reaction R00943. No gene is listed for this step.

Further reactions:
Coproporphyrin III => Fe-coproporphyrin III. Fe-coproporphyrin III + 2 H+ <=> Coproporphyrin III + Fe2+ (R11329, EC 4.99.1.9). Catalysed by protoporphyrin/coproporphyrin ferrochelatase: hemH.
D-Fructose 6-phosphate => D-Mannose 6-phosphate. D-Mannose 6-phosphate <=> D-Fructose 6-phosphate (R00772, EC 5.3.1.8). Catalysed by mannose-6-phosphate isomerase: manA (ECS88_1659).
D-Glucose 1-phosphate => UDP-glucose. UTP + D-Glucose 1-phosphate <=> Diphosphate + UDP-glucose (R00289, EC 2.7.7.9). Catalysed by UTP--glucose-1-phosphate uridylyltransferase: galU (ECS88_1304), galF (ECS88_2139).
UDP-glucose => UDP-glucuronate. UDP-glucose + H2O + 2 NAD+ <=> UDP-glucuronate + 2 NADH + 2 H+ (R00286, EC 1.1.1.22). Catalysed by UDPglucose 6-dehydrogenase: ugd (ECS88_2127).
beta-D-Glucuronoside => D-Glucuronate. H2O + beta-D-Glucuronoside <=> D-Glucuronate + Alcohol (R01478, EC 3.2.1.31). Catalysed by beta-glucuronidase: uidA (ECS88_1663).
Thiamin monophosphate => Thiamine. Thiamin monophosphate + H2O <=> Thiamine + Orthophosphate (R02135, EC 3.1.3.1). Catalysed by alkaline phosphatase: phoA.
8-Amino-7-(carboxyamino)nonanoate => Dethiobiotin. 8-Amino-7-(carboxyamino)nonanoate + ATP <=> Dethiobiotin + ADP + Orthophosphate (R12934, EC 6.3.3.3). Catalysed by dethiobiotin synthetase: bioD, ynfK.
Chorismate => 4-Amino-4-deoxychorismate. Chorismate + L-Glutamine <=> 4-Amino-4-deoxychorismate + L-Glutamate (R01716, EC 2.6.1.85). Catalysed by para-aminobenzoate synthetase component II: pabA (ECS88_3751); para-aminobenzoate synthetase component I: pabB (ECS88_1864).
4-Amino-4-deoxychorismate => 4-Aminobenzoate. 4-Amino-4-deoxychorismate <=> 4-Aminobenzoate + Pyruvate (R05553, EC 4.1.3.38). Catalysed by 4-amino-4-deoxychorismate lyase: pabC (ECS88_1110).
Phylloquinone => Phylloquinol. Phylloquinone + NADH + H+ <=> Phylloquinol + NAD+ (R03816, EC 1.6.5.2). Catalysed by NAD(P)H dehydrogenase (quinone): wrbA (ECS88_1018), ECS88_3009; NAD(P)H dehydrogenase (quinone): ytfG (ECS88_4805).
Heme => Heme O. Heme + H2O + trans,trans-Farnesyl diphosphate <=> Heme O + Diphosphate (R07411, EC 2.5.1.141). Catalysed by heme o synthase: cyoE (ECS88_0424).
GTP => 7,8-Dihydroneopterin 3'-triphosphate. GTP + H2O <=> 7,8-Dihydroneopterin 3'-triphosphate + Formate (R00424, EC 3.5.4.16). Catalysed by GTP cyclohydrolase IA: folE.
7,8-Dihydroneopterin 3'-triphosphate => 6-Pyruvoyltetrahydropterin. 7,8-Dihydroneopterin 3'-triphosphate <=> 6-Pyruvoyltetrahydropterin + Triphosphate (R04286, EC 4.2.3.12). Catalysed by 6-pyruvoyltetrahydropterin/6-carboxytetrahydropterin synthase: ygcM (ECS88_3029).
4-Methyl-5-(2-phosphooxyethyl)thiazole + 4-Amino-5-hydroxymethyl-2-methylpyrimidine diphosphate => Thiamin monophosphate. 4-Amino-5-hydroxymethyl-2-methylpyrimidine diphosphate + 4-Methyl-5-(2-phosphooxyethyl)thiazole <=> Diphosphate + Thiamin monophosphate (R03223, EC 2.5.1.3). Catalysed by thiamine-phosphate pyrophosphorylase: thiE.
Menaquinone => Menaquinol. Menaquinone + H+ + NADH <=> Menaquinol + NAD+ (R02964, EC 1.6.5.2). Catalysed by NAD(P)H dehydrogenase (quinone): wrbA, ECS88_3009; NAD(P)H dehydrogenase (quinone): ytfG.
NAD+ => NADP+. ATP + NAD+ <=> ADP + NADP+ (R00104, EC 2.7.1.23). Catalysed by NAD+ kinase: yfjB (ECS88_2801).
Dihydrofolate <=> Folate. Dihydrofolate + NAD+ <=> Folate + NADH + H+ (R02235, EC 1.5.1.3). Catalysed by dihydrofolate reductase: folA.
Folate => Tetrahydrofolate. Tetrahydrofolate + 2 NAD+ <=> Folate + 2 NADH + 2 H+ (R00937, EC 1.5.1.3). Catalysed by dihydrofolate reductase: folA.
Tetrahydrofolate <=> THF-L-glutamate. ATP + Tetrahydrofolate + L-Glutamate <=> ADP + Orthophosphate + THF-L-glutamate (R00942, EC 6.3.2.17). Catalysed by dihydrofolate synthase / folylpolyglutamate synthase: folC.
Folate => Tetrahydrofolate. Tetrahydrofolate + 2 NADP+ <=> Folate + 2 NADPH + 2 H+ (R00940, EC 1.5.1.3). Catalysed by dihydrofolate reductase: folA.
Dihydrofolate <=> Folate. Dihydrofolate + NADP+ <=> Folate + NADPH + H+ (R02236, EC 1.5.1.3). Catalysed by dihydrofolate reductase: folA.
4-Amino-5-hydroxymethyl-2-methylpyrimidine => 4-Amino-2-methyl-5-(phosphooxymethyl)pyrimidine. ATP + 4-Amino-5-hydroxymethyl-2-methylpyrimidine <=> ADP + 4-Amino-2-methyl-5-(phosphooxymethyl)pyrimidine (R03471, EC 2.7.1.49). Catalysed by hydroxymethylpyrimidine/phosphomethylpyrimidine kinase: thiD.
5-(2-Hydroxyethyl)-4-methylthiazole => 4-Methyl-5-(2-phosphooxyethyl)thiazole. ATP + 5-(2-Hydroxyethyl)-4-methylthiazole <=> ADP + 4-Methyl-5-(2-phosphooxyethyl)thiazole (R04448, EC 2.7.1.50). Catalysed by hydroxyethylthiazole kinase: thiM (ECS88_2246).
Enzyme N6-(dihydrolipoyl)lysine <=> Enzyme N6-(lipoyl)lysine. Enzyme N6-(dihydrolipoyl)lysine + NAD+ <=> Enzyme N6-(lipoyl)lysine + NADH + H+ (R07618, EC 1.8.1.4). Catalysed by dihydrolipoyl dehydrogenase: lpd (ECS88_0125), ECS88_4536.
Pyridoxal <=> Pyridoxal phosphate. ATP + Pyridoxal <=> ADP + Pyridoxal phosphate (R00174, EC 2.7.1.35). Catalysed by pyridoxine kinase: pdxY (ECS88_1684), pdxK (ECS88_2608).
L-Methionine => S-Adenosyl-L-methionine. Orthophosphate + Diphosphate + S-Adenosyl-L-methionine <=> ATP + L-Methionine + H2O (R00177, EC 2.5.1.6). Catalysed by S-adenosylmethionine synthetase: metK (ECS88_3224), metK (ECS88_4662).
Nicotinamide => Nicotinate. Nicotinamide + H2O <=> Nicotinate + Ammonia (R01268, EC 3.5.1.19). Catalysed by nicotinamidase/pyrazinamidase: pncA (ECS88_1820).
Nicotinate => Nicotinate D-ribonucleotide. Nicotinate D-ribonucleotide + Diphosphate + ADP + Orthophosphate <=> Nicotinate + 5-Phospho-alpha-D-ribose 1-diphosphate + ATP + H2O + H+ (R01724, EC 6.3.4.21). Catalysed by nicotinate phosphoribosyltransferase: pncB (ECS88_0959).
Cob(I)alamin => Cobamide coenzyme. ATP + Cob(I)alamin <=> Triphosphate + Cobamide coenzyme (R01492, EC 2.5.1.154, 2.5.1.17). Catalysed by ethanolamine utilization cobalamin adenosyltransferase: eutT (ECS88_2638); cob(I)alamin adenosyltransferase: btuR.
Pyridoxine <=> Pyridoxine phosphate. ATP + Pyridoxine <=> ADP + Pyridoxine phosphate (R01909, EC 2.7.1.35). Catalysed by pyridoxine kinase: pdxY, pdxK.
L-Cysteine => [Enzyme]-S-sulfanylcysteine. [Enzyme]-cysteine + L-Cysteine <=> [Enzyme]-S-sulfanylcysteine + L-Alanine (R07460, EC 2.8.1.7). Catalysed by cysteine desulfurase: iscS (ECS88_2706).
Octanoic acid => [Lipoyl-carrier protein E2]-N6-octanoyl-L-lysine. ATP + Octanoic acid + Lipoyl-carrier protein E2 <=> [Lipoyl-carrier protein E2]-N6-octanoyl-L-lysine + AMP + Diphosphate (R12429, EC 6.3.1.20). Catalysed by lipoate---protein ligase: lplA (ECS88_5067).
7,8-Dihydrobiopterin => Tetrahydrobiopterin. Tetrahydrobiopterin + NADP+ <=> 7,8-Dihydrobiopterin + NADPH + H+ (R11765, EC 1.5.1.3). Catalysed by dihydrofolate reductase: folA.
THF-polyglutamate <=> THF-polyglutamate. ATP + THF-polyglutamate(n) + L-Glutamate <=> ADP + Orthophosphate + THF-polyglutamate(n+1) (R04241, EC 6.3.2.17). Catalysed by dihydrofolate synthase / folylpolyglutamate synthase: folC.

Other genes on the map:
yhbT (ECS88_3541): putative lipid carrier protein [K24843]

The pathway described above: Biosynthesis of cofactors - Escherichia coli O45:K1:H7 S88 (ExPEC)
KEGG pathway ecz01240

Modules complete in this genome:
Riboflavin biosynthesis, plants and bacteria, GTP => riboflavin/FMN/FAD (M00125)
Tetrahydrofolate biosynthesis, GTP => THF (M00126)
Thiamine biosynthesis, prokaryotes, AIR (+ DXP/tyrosine) => TMP/TPP (M00127)
Adenine ribonucleotide biosynthesis, IMP => ADP,ATP (M00049)
De novo pyrimidine biosynthesis, glutamine (+ PRPP) => UMP (M00051)
Pyrimidine ribonucleotide biosynthesis, UMP => UDP/UTP,CDP/CTP (M00052)
NAD biosynthesis, aspartate => quinolinate => NAD (M00115)
Menaquinone biosynthesis, chorismate (+ polyprenyl-PP) => menaquinol (M00116)
Ubiquinone biosynthesis, prokaryotes, chorismate (+ polyprenyl-PP) => ubiquinol (M00117)
Glutathione biosynthesis, glutamate => glutathione (M00118)
Pantothenate biosynthesis, valine/L-aspartate => pantothenate (M00119)
Coenzyme A biosynthesis, pantothenate => CoA (M00120)
Heme biosynthesis, plants and bacteria, glutamate => heme (M00121)
Biotin biosynthesis, pimeloyl-ACP/CoA => biotin (M00123)
Pyridoxal phosphate biosynthesis, erythrose-4P => pyridoxal-P (M00124)
Pimeloyl-ACP biosynthesis, BioC-BioH pathway, malonyl-ACP => pimeloyl-ACP (M00572)
Siroheme biosynthesis, glutamyl-tRNA => siroheme (M00846)
Lipoic acid biosynthesis, plants and bacteria, octanoyl-ACP => dihydrolipoyl-E2/H (M00881)
Molybdenum cofactor biosynthesis, GTP => molybdenum cofactor (M00880)
Ubiquinone biosynthesis, O2-independent, prokaryotes, chorismate (+ polyprenyl-PP) => ubiquinol (M00989)
